Cardiolipin Biosynthesis CL(12:0/15:0/i-21:0/i-22:0) (SMP0265001)

Organism: Mus musculus
Category: Metabolite Pathway / Metabolic

Summary:
Cardiolipin (CL) is an important component of the inner mitochondrial membrane where it constitutes about 20% of the total lipid composition. It is essential for the optimal function of numerous enzymes that are involved in mitochondrial energy metabolism (Wikipedia). Cardiolipin biosynthesis occurs mainly in the mitochondria, but there also exists an alternative synthesis route for CDP-diacylglycerol that takes place in the endoplasmic reticulum. This second route may supplement this pathway. All membrane-localized enzymes are coloured dark green in the image. First, dihydroxyacetone phosphate (or glycerone phosphate) from glycolysis is used by the cytosolic enzyme glycerol-3-phosphate dehydrogenase [NAD(+)] to synthesize sn-glycerol 3-phosphate. Second, the mitochondrial outer membrane enzyme glycerol-3-phosphate acyltransferase esterifies an acyl-group to the sn-1 position of sn-glycerol 3-phosphate to form 1-acyl-sn-glycerol 3-phosphate (lysophosphatidic acid or LPA). Third, the enzyme 1-acyl-sn-glycerol-3-phosphate acyltransferase converts LPA into phosphatidic acid (PA or 1,2-diacyl-sn-glycerol 3-phosphate) by esterifying an acyl-group to the sn-2 position of the glycerol backbone. PA is then transferred to the inner mitochondrial membrane to continue cardiolipin synthesis. Fourth, magnesium-dependent phosphatidate cytidylyltransferase catalyzes the conversion of PA into CDP-diacylglycerol. Fifth, CDP-diacylglycerol--glycerol-3-phosphate 3-phosphatidyltransferase synthesizes phosphatidylglycerophosphate (PGP). Sixth, phosphatidylglycerophosphatase and protein-tyrosine phosphatase dephosphorylates PGP to form phosphatidylglycerol (PG). Last, cardiolipin synthase catalyzes the synthesis of cardiolipin by transferring a phosphatidyl group from a second CDP-diacylglycerol to PG. It requires a divalent metal cation cofactor.

References:
PMID 3027100, PMID 3755721, PMID 3015943, PMID 1721057, PMID 16682971, PMID 16141072